One subsystem of Lactobacillus agilis strain Marseille (Tjmoutinho/Lactobacillus), a genome-scale metabolic model of Ligilactobacillus agilis: 9 reactions and 5 genes.
The model file names no subsystems; reactions are grouped by the subsystem or pathway that their identifiers have in BiGG, VMH, KEGG or MetaCyc, so a group may be only a fragment of its pathway.

reaction | equation | compartment | EC | gene rule | PMID
5,10-methylenetetrahydrofolate:NADP+ oxidoreductase | NADP + 5-10-Methylenetetrahydrofolate ⇌ NADPH + 5-10-Methenyltetrahydrofolate | cytosol | 1.5.1.5 | 1601_._5_._peg_._1971 and 1601_._5_._peg_._1971 | -
5,10-Methenyltetrahydrofolate 5-hydrolase(decyclizing) | H2O + 5-10-Methenyltetrahydrofolate ⇌ H+ + 10-Formyltetrahydrofolate | cytosol | 3.5.4.9 | 1601_._5_._peg_._1749 or (1601_._5_._peg_._1971 and 1601_._5_._peg_._1971) | -
Formate:tetrahydrofolate ligase (ADP-forming) | ATP + Formate + Tetrahydrofolate ⇌ ADP + Phosphate + 10-Formyltetrahydrofolate | cytosol | 6.3.4.3 | 1601_._5_._peg_._1749 | -
rxn03005 | 2 H+ + Tetrahydrofolate + N-Formyl-GAR ⇌ H2O + 5-10-Methenyltetrahydrofolate + GAR | cytosol | 2.1.2.2 | 1601_._5_._peg_._1370 | -
S-Aminomethyldihydrolipoylprotein:(6S)-tetrahydrofolate aminomethyltransferase (ammonia-forming) | H2O + 5-10-Methenyltetrahydrofolate ⇌ H+ + 5-Formyltetrahydrofolate | cytosol | 2.1.2.10 | 1601_._5_._peg_._1370 | -
5-Formyltetrahydrofolate:L-glutamate N-formiminotransferase | L-Glutamate + 5-Formyltetrahydrofolate ⇌ H+ + Tetrahydrofolate + N-Formyl-L-glutamate | cytosol | 2.1.2.5 | 1601_._5_._peg_._598 | -
5,6,7,8-Tetrahydrofolate:NADP+ oxidoreductase | NADP + Tetrahydrofolate ⇌ NADPH + H+ + Dihydrofolate | cytosol | 1.5.1.3 | 1601_._5_._peg_._1719 | -
Dihydrofolate:NADP+ oxidoreductase | NADP + Dihydrofolate ⇌ NADPH + H+ + Folate | cytosol | 1.5.1.3 | 1601_._5_._peg_._1719 | -
5-methyltetrahydrofolate:NADP+ oxidoreductase | NADPH + H+ + 5-10-Methylenetetrahydrofolate → NADP + 5-Methyltetrahydrofolate | cytosol | 1.5.1.20 | - | -

Genes: 1601_._5_._peg_._1971, 1601_._5_._peg_._598, 1601_._5_._peg_._1749, 1601_._5_._peg_._1370, 1601_._5_._peg_._1719

Subsystem: One carbon pool by folate